Alanine, aspartate and glutamate metabolism in Prosthecochloris aestuarii (strain DSM 271 / SK 413)
Subsystem of Path2Models BMID000000140547, a genome-scale metabolic model of Prosthecochloris aestuarii (strain DSM 271 / SK 413). It holds 27 reactions and 40 genes.
The model assigns no subsystems; reactions are grouped by the KEGG pathway of their KEGG reaction, so a group may be only a fragment of its pathway. Arrows are two-way because the pipeline did not curate directions.

1. 5-phosphoribosylamine:diphosphate phospho-alpha-D-ribosyltransferase (glutamate-amidating) (MNXR55597_i), EC 2.4.2.14
   H2O + L-glutamine zwitterion + 5-phosphoribosyl diphosphate <=> diphosphate(3-) + 5-phosphonato-D-ribosylaminium(1-) + L-glutamate  (intracellular)
   Genes: Paes_1707 or MetaCyc_GHUT_1753_MONOMER
   KEGG R01072

2. hydrogen-carbonate:L-glutamine amido-ligase (ADP-forming, carbamate-phosphorylating) (MNXR33037_i), EC 6.3.5.5
   H2O + 2 ATP + L-glutamine zwitterion + bicarbonate <=> 2 H(+) + carbamoyl phosphate(2-) + 2 ADP + L-glutamate + phosphate  (intracellular)
   Genes: Paes_0489 or Paes_0582 or Paes_2113 or MetaCyc_GHUT_506_MONOMER or MetaCyc_GHUT_2162_MONOMER
   KEGG R00575

3. carbamoyl-phosphate:L-aspartate carbamoyltransferase (MNXR856_i), EC 2.1.3.2
   H(+) + N-carbamoyl-L-aspartate(2-) + phosphate <=> carbamoyl phosphate(2-) + L-aspartate(1-)  (intracellular)
   Genes: Paes_1646 or MetaCyc_GHUT_1691_MONOMER
   KEGG R01397

4. IMP:L-aspartate ligase (GDP-forming) (MNXR54990_i), EC 6.3.4.4
   H(+) + IMP(2-) + L-aspartate(1-) + GTP <=> 2 H(+) + GDP(2-) + N(6)-(1,2-dicarboxylatoethyl)-AMP(4-) + phosphate  (intracellular)
   Genes: Paes_2031 or MetaCyc_GHUT_2079_MONOMER
   KEGG R01135

5. N6-(1,2-dicarboxyethyl)AMP AMP-lyase (fumarate-forming) (MNXR514_i), EC 4.3.2.2
   AMP + fumarate(2-) <=> N(6)-(1,2-dicarboxylatoethyl)-AMP(4-)  (intracellular)
   Genes: Paes_1307 or MetaCyc_GHUT_1343_MONOMER
   KEGG R01083

6. L-aspartate:L-glutamine amido-ligase (AMP-forming) (MNXR33036_i), EC 6.3.5.4
   H2O + ATP + L-glutamine zwitterion + L-aspartate(1-) <=> H(+) + diphosphate(3-) + AMP + L-asparagine zwitterion + L-glutamate  (intracellular)
   Genes: Paes_0114 or Paes_0436 or Paes_0613 or MetaCyc_GHUT_115_MONOMER
   KEGG R00578

7. L-aspartate:ammonia ligase (AMP-forming) (MNXR844_i), EC 6.3.1.1, 6.3.5.4
   H(+) + diphosphate(3-) + AMP + L-asparagine zwitterion <=> NH4(+) + ATP + L-aspartate(1-)  (intracellular)
   Genes: Paes_0114 or MetaCyc_GHUT_115_MONOMER
   KEGG R00483

8. L-Aspartic acid:oxygen oxidoreductase (deaminating) (MNXR863_i), EC 1.4.3.15, 1.4.3.16, 1.4.3.2
   H2O + dioxygen + L-aspartate(1-) <=> NH4(+) + hydrogen peroxide + oxaloacetate  (intracellular)
   Genes: Paes_0702
   KEGG R00357

9. L-Alanine:NAD+ oxidoreductase (deaminating) (MNXR621_i), EC 1.4.1.1
   H2O + L-alanine zwitterion + NAD(+) <=> H(+) + NADH(2-) + NH4(+) + pyruvate  (intracellular)
   Genes: Paes_0761
   KEGG R00396

10. Succinate-semialdehyde:NAD+ oxidoreductase (MNXR4909_i), EC 1.2.1.16, 1.2.1.24
   2 H(+) + NADH(2-) + succinate(2-) <=> 4-oxobutanoate + H2O + NAD(+)  (intracellular)
   Genes: Paes_1858
   KEGG R00713

11. L-glutamate:NAD+ oxidoreductase (transaminating) (MNXR31608_i), EC 1.4.1.14
   H(+) + NADH(2-) + 2-oxoglutarate + L-glutamine zwitterion <=> NAD(+) + 2 L-glutamate  (intracellular)
   Genes: Paes_0436 or Paes_0613 or Paes_1370 or Paes_1457 or Paes_0114 or MetaCyc_GHUT_630_MONOMER
   KEGG R00093

12. L-Aspartate:2-oxoglutarate aminotransferase (MNXR32641_i), EC 2.6.1.1
   oxaloacetate + L-glutamate <=> 2-oxoglutarate + L-aspartate(1-)  (intracellular)
   Genes: Paes_1370 or MetaCyc_GHUT_992_MONOMER
   KEGG R00355

13. L-Glutamate:NADP+ oxidoreductase (transaminating) (MNXR31609_i), EC 1.4.1.13
   H(+) + 2-oxoglutarate + L-glutamine zwitterion + NADPH <=> NADP(+) + 2 L-glutamate  (intracellular)
   Genes: Paes_0436 or Paes_0613 or Paes_1370 or Paes_1457 or Paes_0114 or MetaCyc_GHUT_31_MONOMER or MetaCyc_GHUT_435_MONOMER or MetaCyc_GHUT_630_MONOMER
   KEGG R00114

14. L-Glutamate:NADP+ oxidoreductase (deaminating) (MNXR33333_i), EC 1.4.1.13, 1.4.1.2, 1.4.1.3, 1.4.1.4
   H2O + NADP(+) + L-glutamate <=> H(+) + NH4(+) + 2-oxoglutarate + NADPH  (intracellular)
   Genes: Paes_1457 or Paes_0436 or Paes_0613 or Paes_1370 or MetaCyc_GHUT_1498_MONOMER or MetaCyc_GHUT_31_MONOMER or MetaCyc_GHUT_435_MONOMER or MetaCyc_GHUT_630_MONOMER
   KEGG R00248

15. L-glutamate:NAD+ oxidoreductase (deaminating) (MNXR32818_i), EC 1.4.1.2, 1.4.1.3, 1.4.1.4
   H2O + NAD(+) + L-glutamate <=> H(+) + NADH(2-) + NH4(+) + 2-oxoglutarate  (intracellular)
   Genes: Paes_1457 or Paes_0436 or Paes_0613 or Paes_1370
   KEGG R00243

16. L-Alanine:2-oxoglutarate aminotransferase (MNXR32635_i), EC 2.6.1.2
   pyruvate + L-glutamate <=> 2-oxoglutarate + L-alanine zwitterion  (intracellular)
   Genes: Paes_0761 or Paes_1370
   KEGG R00258

17. L-Alanine:glyoxylate aminotransferase (MNXR574_i), EC 2.6.1.44
   pyruvate + glycine <=> L-alanine zwitterion + glyoxylate  (intracellular)
   Genes: Paes_0761
   KEGG R00369

18. L-alanine:oxaloacetate aminotransferase (MNXR14595_i), EC 2.6.1.12
   pyruvate + L-aspartate(1-) <=> L-alanine zwitterion + oxaloacetate  (intracellular)
   Genes: Paes_0761
   KEGG R00400

19. L-Glutamate:ammonia ligase (ADP-forming) (MNXR32767_i), EC 6.3.1.2
   H(+) + L-glutamine zwitterion + ADP + phosphate <=> NH4(+) + ATP + L-glutamate  (intracellular)
   Genes: Paes_1521 or MetaCyc_GHUT_1566_MONOMER
   KEGG R00253

20. L-glutamine:D-fructose-6-phosphate isomerase (deaminating) (MNXR37162_i), EC 2.6.1.16
   L-glutamine zwitterion + beta-D-fructofuranose 6-phosphate(2-) <=> 2-ammonio-2-deoxy-D-glucopyranose 6-phosphate(1-) + L-glutamate  (intracellular)
   Genes: Paes_0125 or Paes_1739 or MetaCyc_GHUT_127_MONOMER or MetaCyc_GHUT_1785_MONOMER
   KEGG R00768

21. L-Glutamine amidohydrolase (MNXR32746_i), EC 1.4.1.13, 1.4.7.1, 3.5.1.2, 3.5.1.38, 4.3.3.6, 6.3.5.4, 6.3.5.5
   H2O + L-glutamine zwitterion <=> NH4(+) + L-glutamate  (intracellular)
   Genes: Paes_1521 or MetaCyc_GHUT_31_MONOMER or MetaCyc_GHUT_435_MONOMER or MetaCyc_GHUT_506_MONOMER or MetaCyc_GHUT_630_MONOMER or MetaCyc_GHUT_2132_MONOMER or MetaCyc_GHUT_2162_MONOMER or MetaCyc_GHUT_115_MONOMER or MetaCyc_GHUT_629_MONOMER
   KEGG R00256

22. L-Asparagine amidohydrolase (MNXR842_i), EC 3.5.1.1, 3.5.1.38, 3.5.5.4
   NH4(+) + L-aspartate(1-) <=> L-asparagine zwitterion + H2O  (intracellular)
   Genes: Paes_0114
   KEGG R00485

23. Carbon-dioxide:ammonia ligase (ADP-forming,carbamate-phosphorylating) (MNXR6370_i), EC 6.3.4.16
   3 H(+) + carbamoyl phosphate(2-) + 2 ADP + phosphate <=> CO(2) + NH4(+) + H2O + 2 ATP  (intracellular)
   Genes: MetaCyc_GHUT_2162_MONOMER
   KEGG R00149

24. Succinate-semialdehyde:NADP+ oxidoreductase (MNXR4910_i), EC 1.2.1.16, 1.2.1.79
   2 H(+) + succinate(2-) + NADPH <=> 4-oxobutanoate + H2O + NADP(+)  (intracellular)
   Genes: Paes_1858
   KEGG R00714

25. L-Citrulline:L-aspartate ligase (AMP-forming) (MNXR783_i), EC 6.3.4.5
   H(+) + diphosphate(3-) + AMP + (N(omega)-L-arginino)succinate(1-) <=> L-citrulline zwitterion + ATP + L-aspartate(1-)  (intracellular)
   Genes: Paes_1071 or MetaCyc_GHUT_1108_MONOMER
   KEGG R01954

26. N-Acetyl-L-aspartate amidohydrolase (MNXR3690_i), EC 3.5.1.15
   H2O + N-acetyl-L-aspartate(2-) <=> acetate + L-aspartate(1-)  (intracellular)
   Genes: MetaCyc_GHUT_1960_MONOMER
   KEGG R00488

27. 2-(Nomega-L-arginino)succinate arginine-lyase (fumarate-forming) (MNXR782_i), EC 4.3.2.1
   L-argininium(1+) + fumarate(2-) <=> (N(omega)-L-arginino)succinate(1-)  (intracellular)
   Genes: Paes_1047 or MetaCyc_GHUT_1083_MONOMER
   KEGG R01086